ecHuman-GEM-isozyme (HanhanXioyoge/ECOMAP): Reactions with no subsystem (part 43 of 94)
Organism: Homo sapiens
22044 reactions and 1890 genes.

10506. palmitoyl-CoA:L-carnitine O-palmitoyltransferase, EC 2.3.1.7
   CoA + L-palmitoylcarnitine -> L-carnitine + palmitoyl-CoA  (mitochondria)
   Genes: CRAT

10507. palmitoyl-CoA:L-carnitine O-palmitoyltransferase (reversible), EC 2.3.1.7
   L-carnitine + palmitoyl-CoA -> CoA + L-palmitoylcarnitine  (mitochondria)
   Genes: CPT2

10508. palmitoyl-CoA:L-carnitine O-palmitoyltransferase, EC 2.3.1.7
   CoA + L-palmitoylcarnitine -> L-carnitine + palmitoyl-CoA  (mitochondria)
   Genes: CPT2

10509. MAR02635_EXP_1, EC 2.3.1.7
   7-hexadecenoyl-CoA + L-carnitine -> CoA + hexadecenoylcarnitine(9)  (mitochondria)
   Genes: CRAT

10510. (reversible), EC 2.3.1.7
   CoA + hexadecenoylcarnitine(9) -> 7-hexadecenoyl-CoA + L-carnitine  (mitochondria)
   Genes: CRAT

10511. MAR02635_EXP_2, EC 2.3.1.7
   7-hexadecenoyl-CoA + L-carnitine -> CoA + hexadecenoylcarnitine(9)  (mitochondria)
   Genes: CPT2

10512. (reversible), EC 2.3.1.7
   CoA + hexadecenoylcarnitine(9) -> 7-hexadecenoyl-CoA + L-carnitine  (mitochondria)
   Genes: CPT2

10513. MAR03230_EXP_1, EC 1.3.8.7, 1.3.8.8, 1.3.8.9, 1.3.99.-
   7-hexadecenoyl-CoA + FAD -> FADH2 + trans,cis-hexadeca-2,7-dienoyl-CoA  (mitochondria)
   Genes: ACADVL

10514. MAR03231, EC 4.2.1.17
   H2O + trans,cis-hexadeca-2,7-dienoyl-CoA -> (S)-3-hydroxy-7-hexadecenoyl-CoA  (mitochondria)
   Genes: HADHA and EHHADH and ECHS1

10515. MAR03232, EC 1.1.1.35, 1.1.1.211
   (S)-3-hydroxy-7-hexadecenoyl-CoA + NAD+ -> 3-oxo-7-hexadecenoyl-CoA + H+ + NADH  (mitochondria)
   Genes: HSD17B10 and HADHA and HADH

10516. MAR03233, EC 2.3.1.16, 1.1.1.211
   3-oxo-7-hexadecenoyl-CoA + CoA -> 5-tetradecenoyl-CoA + acetyl-CoA  (mitochondria)
   Genes: HADHA and HADHB and ACAA2

10517. MAR03230_EXP_2, EC 1.3.8.7, 1.3.8.8, 1.3.8.9, 1.3.99.-
   7-hexadecenoyl-CoA + FAD -> FADH2 + trans,cis-hexadeca-2,7-dienoyl-CoA  (mitochondria)
   Genes: ACADL

10518. MAR03230_EXP_3, EC 1.3.8.7, 1.3.8.8, 1.3.8.9, 1.3.99.-
   7-hexadecenoyl-CoA + FAD -> FADH2 + trans,cis-hexadeca-2,7-dienoyl-CoA  (mitochondria)
   Genes: ACADM

10519. MAR03230_EXP_4, EC 1.3.8.7, 1.3.8.8, 1.3.8.9, 1.3.99.-
   7-hexadecenoyl-CoA + FAD -> FADH2 + trans,cis-hexadeca-2,7-dienoyl-CoA  (mitochondria)
   Genes: ACAD9

10520. palmitoyl-CoA:L-carnitine O-palmitoyltransferase (reversible), EC 2.3.1.7
   L-carnitine + palmitoleoyl-CoA -> CoA + palmitoleoyl-carnitine  (mitochondria)
   Genes: CRAT

10521. palmitoyl-CoA:L-carnitine O-palmitoyltransferase, EC 2.3.1.7
   CoA + palmitoleoyl-carnitine -> L-carnitine + palmitoleoyl-CoA  (mitochondria)
   Genes: CRAT

10522. palmitoyl-CoA:L-carnitine O-palmitoyltransferase (reversible), EC 2.3.1.7
   L-carnitine + palmitoleoyl-CoA -> CoA + palmitoleoyl-carnitine  (mitochondria)
   Genes: CPT2

10523. palmitoyl-CoA:L-carnitine O-palmitoyltransferase, EC 2.3.1.7
   CoA + palmitoleoyl-carnitine -> L-carnitine + palmitoleoyl-CoA  (mitochondria)
   Genes: CPT2

10524. (reversible), EC 2.3.1.7
   heptadecanoyl-CoA + L-carnitine -> CoA + heptadecanoylcarnitine  (mitochondria)
   Genes: CRAT

10525. MAR02646_EXP_1, EC 2.3.1.7
   CoA + heptadecanoylcarnitine -> heptadecanoyl-CoA + L-carnitine  (mitochondria)
   Genes: CRAT

10526. Beta Oxidation of Long Chain Fatty Acid (Odd Chain), EC 1.3.99.3
   7 CoA + 7 FAD + 7 H2O + heptadecanoyl-CoA + 7 NAD+ -> 7 acetyl-CoA + 7 FADH2 + 7 H+ + 7 NADH + propanoyl-CoA  (mitochondria)
   Genes: ACADM

10527. propanoyl-CoA:carbon-dioxide ligase (ADP-forming), EC 6.4.1.3
   ATP + HCO3- + propanoyl-CoA -> ADP + H+ + methylmalonyl-CoA + Pi  (mitochondria)
   Genes: PCCB and PCCA

10528. (S)-Methylmalonyl Coenzyme A Hydrolase, EC 3.1.2.17
   H2O + methylmalonyl-CoA -> CoA + H+ + methylmalonate  (mitochondria)

10529. (S)-Methylmalonyl Coenzyme A Hydrolase (reversible), EC 3.1.2.17
   CoA + H+ + methylmalonate -> H2O + methylmalonyl-CoA  (mitochondria)

10530. Methylmalonyl-CoA epimerase, EC 5.1.99.1
   methylmalonyl-CoA -> (R)-methylmalonyl-CoA  (mitochondria)
   Genes: MCEE

10531. (R)-Methylmalonyl-CoA CoA-carbonylmutase, EC 5.4.99.2
   (R)-methylmalonyl-CoA -> succinyl-CoA  (mitochondria)
   Genes: MMUT

10532. succinyl-CoA:acetoacetate CoA-transferase, EC 2.8.3.5
   acetoacetate + succinyl-CoA -> acetoacetyl-CoA + succinate  (mitochondria)
   Genes: OXCT1

10533. Succinate:CoA ligase (GDP-forming), EC 6.2.1.4
   CoA + GTP + succinate -> GDP + Pi + succinyl-CoA  (mitochondria)
   Genes: SUCLG1 and SUCLG2

10534. succinyl-CoA:acetoacetate CoA-transferase, EC 2.8.3.5
   acetoacetate + succinyl-CoA -> acetoacetyl-CoA + succinate  (mitochondria)
   Genes: OXCT2

10535. Succinate:CoA ligase (GDP-forming), EC 6.2.1.4
   CoA + GTP + succinate -> GDP + Pi + succinyl-CoA  (mitochondria)
   Genes: SUCLA2 and SUCLG1

10536. (reversible), EC 2.3.1.37
   glycine + succinyl-CoA -> 2-amino-3-oxoadipate + CoA  (mitochondria)
   Genes: ALAS1

10537. MAR03939_EXP_1, EC 2.3.1.37
   2-amino-3-oxoadipate + CoA -> glycine + succinyl-CoA  (mitochondria)
   Genes: ALAS1

10538. (reversible), EC 2.3.1.13
   glycine + isobutyryl-CoA -> CoA + H+ + isobutyrylglycine  (mitochondria)
   Genes: GLYAT

10539. MAR03750_EXP_1, EC 2.3.1.13
   CoA + H+ + isobutyrylglycine -> glycine + isobutyryl-CoA  (mitochondria)
   Genes: GLYAT

10540. (reversible), EC 2.3.1.13
   glycine + isobutyryl-CoA -> CoA + H+ + isobutyrylglycine  (mitochondria)
   Genes: GLYATL2

10541. MAR03750_EXP_2, EC 2.3.1.13
   CoA + H+ + isobutyrylglycine -> glycine + isobutyryl-CoA  (mitochondria)
   Genes: GLYATL2

10542. (reversible), EC 2.3.1.13
   glycine + isobutyryl-CoA -> CoA + H+ + isobutyrylglycine  (mitochondria)
   Genes: GLYATL1

10543. MAR03750_EXP_3, EC 2.3.1.13
   CoA + H+ + isobutyrylglycine -> glycine + isobutyryl-CoA  (mitochondria)
   Genes: GLYATL1

10544. (reversible), EC 2.3.1.13
   glycine + isovaleryl-CoA -> CoA + H+ + isovalerylglycine  (mitochondria)
   Genes: GLYAT

10545. MAR03771_EXP_1, EC 2.3.1.13
   CoA + H+ + isovalerylglycine -> glycine + isovaleryl-CoA  (mitochondria)
   Genes: GLYAT

10546. (reversible), EC 2.3.1.13
   glycine + isovaleryl-CoA -> CoA + H+ + isovalerylglycine  (mitochondria)
   Genes: GLYATL2

10547. MAR03771_EXP_2, EC 2.3.1.13
   CoA + H+ + isovalerylglycine -> glycine + isovaleryl-CoA  (mitochondria)
   Genes: GLYATL2

10548. (reversible), EC 2.3.1.13
   glycine + isovaleryl-CoA -> CoA + H+ + isovalerylglycine  (mitochondria)
   Genes: GLYATL1

10549. MAR03771_EXP_3, EC 2.3.1.13
   CoA + H+ + isovalerylglycine -> glycine + isovaleryl-CoA  (mitochondria)
   Genes: GLYATL1

10550. (reversible), EC 2.3.1.13
   3-methylcrotonyl-CoA + glycine -> 3-methylcrotonoylglycine + CoA + H+  (mitochondria)
   Genes: GLYAT

10551. MAR03772_EXP_1, EC 2.3.1.13
   3-methylcrotonoylglycine + CoA + H+ -> 3-methylcrotonyl-CoA + glycine  (mitochondria)
   Genes: GLYAT

10552. 3-methylbutanoyl-CoA:electron-transfer flavoprotein 2,3-oxidoreductase, EC 1.3.8.4
   3-methylcrotonyl-CoA + ubiquinol -> isovaleryl-CoA + ubiquinone  (mitochondria)
   Genes: IVD

10553. 3-methylbutanoyl-CoA:electron-transfer flavoprotein 2,3-oxidoreductase (reversible), EC 1.3.8.4
   isovaleryl-CoA + ubiquinone -> 3-methylcrotonyl-CoA + ubiquinol  (mitochondria)
   Genes: IVD

10554. 3-methylbutanoyl-CoA:electron-transfer flavoprotein 2,3-oxidoreductase, EC 1.3.8.5
   3-methylcrotonyl-CoA + FADH2 -> FAD + isovaleryl-CoA  (mitochondria)
   Genes: ACADSB

10555. 3-methylbutanoyl-CoA:electron-transfer flavoprotein 2,3-oxidoreductase (reversible), EC 1.3.8.5
   FAD + isovaleryl-CoA -> 3-methylcrotonyl-CoA + FADH2  (mitochondria)
   Genes: ACADSB

10556. (reversible), EC 2.3.1.13
   3-methylcrotonyl-CoA + glycine -> 3-methylcrotonoylglycine + CoA + H+  (mitochondria)
   Genes: GLYATL2

10557. MAR03772_EXP_2, EC 2.3.1.13
   3-methylcrotonoylglycine + CoA + H+ -> 3-methylcrotonyl-CoA + glycine  (mitochondria)
   Genes: GLYATL2

10558. (reversible), EC 2.3.1.13
   3-methylcrotonyl-CoA + glycine -> 3-methylcrotonoylglycine + CoA + H+  (mitochondria)
   Genes: GLYATL1

10559. MAR03772_EXP_3, EC 2.3.1.13
   3-methylcrotonoylglycine + CoA + H+ -> 3-methylcrotonyl-CoA + glycine  (mitochondria)
   Genes: GLYATL1

10560. 3-Methylcrotonoyl-CoA:carbon-dioxide ligase (ADP-forming), EC 6.4.1.4
   3-methylcrotonyl-CoA + ATP + HCO3- -> 3-methylglutaconyl-CoA + ADP + H+ + Pi  (mitochondria)
   Genes: MCCC1 and MCCC2

10561. (S)-3-Hydroxy-3-methylglutaryl-CoA hydro-lyase (trans-3-methylglutaconyl-CoA-forming), EC 4.2.1.18
   3-methylglutaconyl-CoA + H2O -> HMG-CoA  (mitochondria)
   Genes: AUH

10562. (S)-3-hydroxy-3-methylglutaryl-CoA acetoacetate-lyase (acetyl-CoA-forming), EC 4.1.3.4
   HMG-CoA -> acetoacetate + acetyl-CoA  (mitochondria)
   Genes: HMGCLL1

10563. (R)-3-Hydroxybutanoate:NAD+ oxidoreductase (reversible), EC 1.1.1.30
   acetoacetate + H+ + NADH -> (R)-3-hydroxybutanoate + NAD+  (mitochondria)
   Genes: BDH1

10564. (R)-3-Hydroxybutanoate:NAD+ oxidoreductase, EC 1.1.1.30
   (R)-3-hydroxybutanoate + NAD+ -> acetoacetate + H+ + NADH  (mitochondria)
   Genes: BDH1

10565. (R)-3-Hydroxybutanoate:NAD+ oxidoreductase (reversible), EC 1.1.1.30
   acetoacetate + H+ + NADH -> (R)-3-hydroxybutanoate + NAD+  (mitochondria)
   Genes: BDH2

10566. (R)-3-Hydroxybutanoate:NAD+ oxidoreductase, EC 1.1.1.30
   (R)-3-hydroxybutanoate + NAD+ -> acetoacetate + H+ + NADH  (mitochondria)
   Genes: BDH2

10567. Acetoacetate carboxy-lyase (acetone-forming), EC 4.1.1.4
   acetoacetate + H+ -> acetone + CO2  (mitochondria)

10568. (S)-3-Hydroxy-3-methylglutaryl-CoA hydro-lyase (trans-3-methylglutaconyl-CoA-forming) (reversible), EC 4.2.1.18
   HMG-CoA -> 3-methylglutaconyl-CoA + H2O  (mitochondria)
   Genes: AUH

10569. Formation of 3-Methyl-Glutaconate
   3-methylglutaconyl-CoA + H2O -> CoA + H+ + 3-Methyl-Glutaconate  (mitochondria)

10570. Fatty Acid Beta Oxidation (C5->C5Oh), Mitochondrial
   3-methylcrotonyl-CoA + H2O -> 3-Hydroxyisovaleryl Coenzyme A  (mitochondria)

10571. Formation of 3-Hydroxy-Isovalerate
   H2O + 3-Hydroxyisovaleryl Coenzyme A -> CoA + H+ + 3-Hydroxyisovaleric Acid  (mitochondria)

10572. MAR03782_EXP_1, EC 2.3.1.13
   2-methylbutyryl-CoA + glycine -> 2-methylbutyrylglycine + CoA + H+  (mitochondria)
   Genes: GLYAT

10573. (reversible), EC 2.3.1.13
   2-methylbutyrylglycine + CoA + H+ -> 2-methylbutyryl-CoA + glycine  (mitochondria)
   Genes: GLYAT

10574. MAR03782_EXP_2, EC 2.3.1.13
   2-methylbutyryl-CoA + glycine -> 2-methylbutyrylglycine + CoA + H+  (mitochondria)
   Genes: GLYATL2

10575. (reversible), EC 2.3.1.13
   2-methylbutyrylglycine + CoA + H+ -> 2-methylbutyryl-CoA + glycine  (mitochondria)
   Genes: GLYATL2

10576. MAR03782_EXP_3, EC 2.3.1.13
   2-methylbutyryl-CoA + glycine -> 2-methylbutyrylglycine + CoA + H+  (mitochondria)
   Genes: GLYATL1

10577. (reversible), EC 2.3.1.13
   2-methylbutyrylglycine + CoA + H+ -> 2-methylbutyryl-CoA + glycine  (mitochondria)
   Genes: GLYATL1

10578. (S)-2-methylbutanoyl-CoA:acceptor 2,3-oxidoreductase, EC 1.3.8.1, 1.3.99.12
   2-methylbutyryl-CoA + ubiquinone -> tiglyl-CoA + ubiquinol  (mitochondria)
   Genes: ACADS

10579. (S)-2-methylbutanoyl-CoA:acceptor 2,3-oxidoreductase (reversible), EC 1.3.8.1, 1.3.99.12
   tiglyl-CoA + ubiquinol -> 2-methylbutyryl-CoA + ubiquinone  (mitochondria)
   Genes: ACADS

10580. (S)-2-methylbutanoyl-CoA:acceptor 2,3-oxidoreductase, EC 1.3.8.1, 1.3.99.12
   2-methylbutyryl-CoA + ubiquinone -> tiglyl-CoA + ubiquinol  (mitochondria)
   Genes: ACADSB

10581. (S)-2-methylbutanoyl-CoA:acceptor 2,3-oxidoreductase (reversible), EC 1.3.8.1, 1.3.99.12
   tiglyl-CoA + ubiquinol -> 2-methylbutyryl-CoA + ubiquinone  (mitochondria)
   Genes: ACADSB

10582. MAR03784, EC 1.3.8.5
   2-methylbutyryl-CoA + FAD -> FADH2 + tiglyl-CoA  (mitochondria)
   Genes: ACADSB

10583. (reversible), EC 1.3.8.5
   FADH2 + tiglyl-CoA -> 2-methylbutyryl-CoA + FAD  (mitochondria)
   Genes: ACADSB

10584. (2S,3S)-3-Hydroxy-2-methylbutanoyl-CoA hydro-liase, EC 4.2.1.17
   H2O + tiglyl-CoA -> (S)-3-hydroxy-2-methylbutyryl-CoA  (mitochondria)
   Genes: HADHA and EHHADH and ECHS1

10585. (2S,3S)-3-hydroxy-2-methylbutanoyl-CoA:NAD+ oxidoreductase, EC 1.1.1.178, 1.1.1.35
   (S)-3-hydroxy-2-methylbutyryl-CoA + NAD+ -> 2-methylacetoacetyl-CoA + H+ + NADH  (mitochondria)
   Genes: HSD17B10

10586. acetyl-CoA:propanoyl-CoA 2-C-acetyltransferase, EC 2.3.1.16
   2-methylacetoacetyl-CoA + CoA -> acetyl-CoA + propanoyl-CoA  (mitochondria)
   Genes: HADHA and HADHB and ACAA2

10587. MAR03211, EC 1.3.8.7
   propanoyl-CoA + ubiquinone -> acrylyl-CoA + ubiquinol  (mitochondria)
   Genes: ACADM

10588. 3-Hydroxypropionyl-CoA hydro-lyase, EC 4.2.1.17
   acrylyl-CoA + H2O -> 3-hydroxypropionyl-CoA  (mitochondria)
   Genes: HADHA and EHHADH and ECHS1

10589. 3-Hydroxypropionyl-CoA hydro-lyase (reversible), EC 4.2.1.17
   3-hydroxypropionyl-CoA -> acrylyl-CoA + H2O  (mitochondria)
   Genes: HADHA and EHHADH and ECHS1

10590. MAR04741, EC 3.1.2.4
   3-hydroxypropionyl-CoA + H2O -> CoA + H+ + hydracrylate  (mitochondria)
   Genes: HIBCH

10591. 3-hydroxypropanoate:NAD+ oxidoreductase, EC 1.1.1.59
   hydracrylate + NAD+ -> 3-oxopropanoate + H+ + NADH  (mitochondria)
   Genes: DHCR24

10592. 3-Oxopropanoate:NAD+ oxidoreductase (decarboxylating, CoA-acetylating), EC 1.2.1.18, 1.2.1.27
   3-oxopropanoate + CoA + NAD+ -> acetyl-CoA + CO2 + NADH  (mitochondria)
   Genes: ALDH6A1

10593. beta-alanine:2-oxoglutarate aminotransferase, EC 2.6.1.55, 2.6.1.19
   3-oxopropanoate + glutamate -> AKG + beta-alanine  (mitochondria)
   Genes: ABAT

10594. Phenylalanine Transaminase, Mitochondrial, EC 2.6.1.58
   AKG + phenylalanine -> glutamate + phenylpyruvate  (mitochondria)
   Genes: GOT2

10595. Phenylalanine Transaminase, Mitochondrial (reversible), EC 2.6.1.58
   glutamate + phenylpyruvate -> AKG + phenylalanine  (mitochondria)
   Genes: GOT2

10596. Phenylalanine Transaminase, Mitochondrial, EC 2.6.1.58
   AKG + phenylalanine -> glutamate + phenylpyruvate  (mitochondria)
   Genes: TAT

10597. Phenylalanine Transaminase, Mitochondrial (reversible), EC 2.6.1.58
   glutamate + phenylpyruvate -> AKG + phenylalanine  (mitochondria)
   Genes: TAT

10598. L-Valine:2-oxoglutarate aminotransferase, EC 2.6.1.42
   AKG + valine -> 3-methyl-2-oxobutyrate + glutamate  (mitochondria)
   Genes: BCAT2

10599. 3-methyl-2-oxobutanoate:NAD+ oxidoreductase (CoA-mehtylpropanoylating), EC 1.2.1.25
   3-methyl-2-oxobutyrate + CoA + NAD+ -> CO2 + isobutyryl-CoA + NADH  (mitochondria)
   Genes: BCKDHB and TMEM91 and BCKDHA

10600. MAR03751_EXP_1, EC 1.3.8.1, 1.3.99.12
   isobutyryl-CoA + ubiquinone -> methacrylyl-CoA + ubiquinol  (mitochondria)
   Genes: ACADS

10601. MAR03752, EC 1.3.8.5
   FADH2 + methacrylyl-CoA -> FAD + isobutyryl-CoA  (mitochondria)
   Genes: ACADSB

10602. MAR03751_EXP_2, EC 1.3.8.1, 1.3.99.12
   isobutyryl-CoA + ubiquinone -> methacrylyl-CoA + ubiquinol  (mitochondria)
   Genes: ACADSB

10603. (S)-3-Hydroxyisobutyryl-CoA hydro-lyase, EC 4.2.1.17
   H2O + methacrylyl-CoA -> 3-hydroxyisobutyryl-CoA  (mitochondria)
   Genes: HADHA and EHHADH and ECHS1

10604. 3-Hydroxy-2-methylpropanoyl-CoA hydrolase, EC 3.1.2.4
   3-hydroxyisobutyryl-CoA + H2O -> 3-hydroxyisobutyrate + CoA + H+  (mitochondria)
   Genes: HIBCH

10605. 3-Hydroxy-2-methylpropanoate:NAD+ oxidoreductase, EC 1.1.1.31, 1.1.1.35
   3-hydroxyisobutyrate + NAD+ -> 2-methyl-3-oxopropanoate + H+ + NADH  (mitochondria)
   Genes: HSD17B10

10606. (S)-Methylmalonate semialdehyde:NAD+ oxidoreductase, EC 1.2.1.3, 1.2.3.1
   2-methyl-3-oxopropanoate + H2O + NAD+ -> 2 H+ + methylmalonate + NADH  (mitochondria)
   Genes: ALDH3A2

10607. (S)-Methylmalonyl-CoA hydrolase, EC 3.1.2.17, 1.2.1.18
   CoA + H+ + methylmalonate -> (R)-methylmalonyl-CoA + H2O  (mitochondria)
   Genes: ALDH6A1

10608. (S)-Methylmalonate semialdehyde:NAD+ oxidoreductase, EC 1.2.1.3, 1.2.3.1
   2-methyl-3-oxopropanoate + H2O + NAD+ -> 2 H+ + methylmalonate + NADH  (mitochondria)
   Genes: ALDH2

10609. (S)-Methylmalonate semialdehyde:NAD+ oxidoreductase, EC 1.2.1.3, 1.2.3.1
   2-methyl-3-oxopropanoate + H2O + NAD+ -> 2 H+ + methylmalonate + NADH  (mitochondria)
   Genes: ALDH1B1

10610. (S)-Methylmalonate semialdehyde:NAD+ oxidoreductase, EC 1.2.1.3, 1.2.3.1
   2-methyl-3-oxopropanoate + H2O + NAD+ -> 2 H+ + methylmalonate + NADH  (mitochondria)
   Genes: AOX1

10611. (S)-Methylmalonate semialdehyde:NAD+ oxidoreductase, EC 1.2.1.3, 1.2.3.1
   2-methyl-3-oxopropanoate + H2O + NAD+ -> 2 H+ + methylmalonate + NADH  (mitochondria)
   Genes: ALDH9A1

10612. (S)-Methylmalonate semialdehyde:NAD+ oxidoreductase, EC 1.2.1.3, 1.2.3.1
   2-methyl-3-oxopropanoate + H2O + NAD+ -> 2 H+ + methylmalonate + NADH  (mitochondria)
   Genes: ALDH7A1

10613. MAR03761, EC 1.2.1.18
   2-methyl-3-oxopropanoate + CoA + NAD+ -> (R)-methylmalonyl-CoA + H+ + NADH  (mitochondria)
   Genes: ALDH6A1

10614. MAR03792_EXP_1, EC 2.6.1.22, 2.6.1.40
   2-methyl-3-oxopropanoate + glutamate -> AKG + D-3-amino-isobutanoate  (mitochondria)
   Genes: AGXT2

10615. L-Leucine:2-oxoglutarate aminotransferase, EC 2.6.1.42, 2.6.1.6
   AKG + leucine -> 4-methyl-2-oxopentanoate + glutamate  (mitochondria)
   Genes: BCAT2

10616. 4-methyl-2-oxopentanoate:NAD+ oxidoreductase (CoA-mehtylpropanoylating), EC 1.2.1.25
   4-methyl-2-oxopentanoate + CoA + NAD+ -> CO2 + isovaleryl-CoA + NADH  (mitochondria)
   Genes: BCKDHB and TMEM91 and BCKDHA

10617. 4-methyl-2-oxopentanoate:[dihydrolipoyllysine-residue (2-methylpropanoyl)transferase] lipoyllysine 2-oxidoreductase (decarboxylating, acceptor-2-methylpropanoylating), EC 1.2.4.4
   4-methyl-2-oxopentanoate + H+ + lipoamide -> CO2 + S-(3-methylbutanoyl)-dihydrolipoamide  (mitochondria)
   Genes: BCKDHB and TMEM91 and BCKDHA

10618. 3-methylbutanoyl-CoA:enzyme N6-(dihydrolipoyl)lysine S-(3-methylbutanoyl)transferase, EC 2.3.1.168
   CoA + S-(3-methylbutanoyl)-dihydrolipoamide -> dihydrolipoamide + isovaleryl-CoA  (mitochondria)
   Genes: DBT

10619. Dihydrolipoamide:NAD+ oxidoreductase (reversible), EC 1.8.1.4, 2.1.2.10
   dihydrolipoamide + NAD+ -> H+ + lipoamide + NADH  (mitochondria)
   Genes: DLD

10620. 2-Oxoadipate:lipoamde 2-oxidoreductase(decarboxylating and acceptor-succinylating), EC 1.2.4.2
   2-oxoadipate + H+ + lipoamide -> CO2 + S-glutaryldihydrolipoamide  (mitochondria)
   Genes: OGDH

10621. Glutaryl-CoA:dihydrolipoamide S-succinyltransferase, EC 2.3.1.61
   CoA + S-glutaryldihydrolipoamide -> dihydrolipoamide + glutaryl-CoA  (mitochondria)
   Genes: DLST

10622. succinyl-CoA:enzyme N6-(dihydrolipoyl)lysine S-succinyltransferase (reversible), EC 2.3.1.61
   dihydrolipoamide + succinyl-CoA -> CoA + S-succinyldihydrolipoamide  (mitochondria)
   Genes: DLST

10623. succinyl-CoA:enzyme N6-(dihydrolipoyl)lysine S-succinyltransferase, EC 2.3.1.61
   CoA + S-succinyldihydrolipoamide -> dihydrolipoamide + succinyl-CoA  (mitochondria)
   Genes: DLST

10624. 2-methylpropanoyl-CoA:enzyme N6-(dihydrolipoyl)lysine S-(2-methylpropanoyl)transferase (reversible), EC 2.3.1.168
   dihydrolipoamide + isobutyryl-CoA -> CoA + S-(2-methylpropanoyl)-dihydrolipoamide  (mitochondria)
   Genes: DBT

10625. 2-methylpropanoyl-CoA:enzyme N6-(dihydrolipoyl)lysine S-(2-methylpropanoyl)transferase, EC 2.3.1.168
   CoA + S-(2-methylpropanoyl)-dihydrolipoamide -> dihydrolipoamide + isobutyryl-CoA  (mitochondria)
   Genes: DBT

10626. (reversible), EC 1.3.8.5
   FAD + isobutyryl-CoA -> FADH2 + methacrylyl-CoA  (mitochondria)
   Genes: ACADSB

10627. (reversible), EC 2.3.1.37
   glycine + succinyl-CoA -> 2-amino-3-oxoadipate + CoA  (mitochondria)
   Genes: ALAS2

10628. MAR03939_EXP_2, EC 2.3.1.37
   2-amino-3-oxoadipate + CoA -> glycine + succinyl-CoA  (mitochondria)
   Genes: ALAS2

10629. (reversible), EC 2.3.1.37
   glycine + succinyl-CoA -> 2-amino-3-oxoadipate + CoA  (mitochondria)
   Genes: CPNE7

10630. MAR03939_EXP_3, EC 2.3.1.37
   2-amino-3-oxoadipate + CoA -> glycine + succinyl-CoA  (mitochondria)
   Genes: CPNE7

10631. succinyl-CoA:glycine C-succinyltransferase (decarboxylating), EC 2.3.1.37
   glycine + H+ + succinyl-CoA -> 5-aminolevulinate + CO2 + CoA  (mitochondria)
   Genes: ALAS1

10632. succinyl-CoA:glycine C-succinyltransferase (decarboxylating), EC 2.3.1.37
   glycine + H+ + succinyl-CoA -> 5-aminolevulinate + CO2 + CoA  (mitochondria)
   Genes: ALAS2

10633. succinyl-CoA:glycine C-succinyltransferase (decarboxylating), EC 2.3.1.37
   glycine + H+ + succinyl-CoA -> 5-aminolevulinate + CO2 + CoA  (mitochondria)
   Genes: CPNE7

10634. 5,10-Methylenetetrahydrofolate:glycine hydroxymethyltransferase, EC 2.1.2.1
   5,10-methylene-THF + glycine + H2O -> serine + THF  (mitochondria)
   Genes: SHMT2

10635. 5,10-Methylenetetrahydrofolate:glycine hydroxymethyltransferase (reversible), EC 2.1.2.1
   serine + THF -> 5,10-methylene-THF + glycine + H2O  (mitochondria)
   Genes: SHMT2

10636. 5,10-methylenetetrahydrofolate:NAD+ oxidoreductase (reversible), EC 1.5.1.15
   5,10-methylene-THF + NAD+ -> 5,10-methenyl-THF + NADH  (mitochondria)
   Genes: MTHFD2

10637. 5,10-methylenetetrahydrofolate:NAD+ oxidoreductase, EC 1.5.1.15
   5,10-methenyl-THF + NADH -> 5,10-methylene-THF + NAD+  (mitochondria)
   Genes: MTHFD2

10638. 5,10-methylenetetrahydrofolate:NAD+ oxidoreductase (reversible), EC 1.5.1.15
   5,10-methylene-THF + NAD+ -> 5,10-methenyl-THF + NADH  (mitochondria)
   Genes: MTHFD2L

10639. 5,10-methylenetetrahydrofolate:NAD+ oxidoreductase, EC 1.5.1.15
   5,10-methenyl-THF + NADH -> 5,10-methylene-THF + NAD+  (mitochondria)
   Genes: MTHFD2L

10640. 5,10-methylenetetrahydrofolate:NADP+ oxidoreductase (reversible), EC 1.5.1.5
   5,10-methylene-THF + NADP+ -> 5,10-methenyl-THF + NADPH  (mitochondria)
   Genes: MTHFD2

10641. 5,10-methylenetetrahydrofolate:NADP+ oxidoreductase, EC 1.5.1.5
   5,10-methenyl-THF + NADPH -> 5,10-methylene-THF + NADP+  (mitochondria)
   Genes: MTHFD2

10642. 5,10-methylenetetrahydrofolate:NADP+ oxidoreductase (reversible), EC 1.5.1.5
   5,10-methylene-THF + NADP+ -> 5,10-methenyl-THF + NADPH  (mitochondria)
   Genes: MTHFD1

10643. 5,10-methylenetetrahydrofolate:NADP+ oxidoreductase, EC 1.5.1.5
   5,10-methenyl-THF + NADPH -> 5,10-methylene-THF + NADP+  (mitochondria)
   Genes: MTHFD1

10644. 5,10-methylenetetrahydrofolate:NADP+ oxidoreductase (reversible), EC 1.5.1.5
   5,10-methylene-THF + NADP+ -> 5,10-methenyl-THF + NADPH  (mitochondria)
   Genes: MTHFD1L

10645. 5,10-methylenetetrahydrofolate:NADP+ oxidoreductase, EC 1.5.1.5
   5,10-methenyl-THF + NADPH -> 5,10-methylene-THF + NADP+  (mitochondria)
   Genes: MTHFD1L

10646. 5,10-Methenyltetrahydrofolate 5-hydrolase (decyclizing) (reversible), EC 3.5.4.9
   5,10-methenyl-THF + H2O -> 10-formyl-THF + H+  (mitochondria)
   Genes: MTHFD2

10647. 5,10-Methenyltetrahydrofolate 5-hydrolase (decyclizing), EC 3.5.4.9
   10-formyl-THF + H+ -> 5,10-methenyl-THF + H2O  (mitochondria)
   Genes: MTHFD2

10648. 5,10-Methenyltetrahydrofolate 5-hydrolase (decyclizing) (reversible), EC 3.5.4.9
   5,10-methenyl-THF + H2O -> 10-formyl-THF + H+  (mitochondria)
   Genes: MTHFD1L

10649. 5,10-Methenyltetrahydrofolate 5-hydrolase (decyclizing), EC 3.5.4.9
   10-formyl-THF + H+ -> 5,10-methenyl-THF + H2O  (mitochondria)
   Genes: MTHFD1L

10650. 5,10-Methenyltetrahydrofolate 5-hydrolase (decyclizing) (reversible), EC 3.5.4.9
   5,10-methenyl-THF + H2O -> 10-formyl-THF + H+  (mitochondria)
   Genes: MTHFD2L

10651. 5,10-Methenyltetrahydrofolate 5-hydrolase (decyclizing), EC 3.5.4.9
   10-formyl-THF + H+ -> 5,10-methenyl-THF + H2O  (mitochondria)
   Genes: MTHFD2L

10652. S-Aminomethyldihydrolipoylprotein:(6S)-tetrahydrofolate aminomethyltransferase (ammonia-forming), EC 2.1.2.10
   5,10-methenyl-THF + H2O -> 5-formyl-THF + H+  (mitochondria)
   Genes: DLD and GCSH and AMT and GLDC

10653. 5-Formyltetrahydrofolate cyclo-ligase (ADP-forming), EC 6.3.3.2
   5-formyl-THF + ATP -> 5,10-methenyl-THF + ADP + Pi  (mitochondria)
   Genes: MTHFS

10654. 10-Formyltetrahydrofolate:L-glutamate ligase (ADP-forming), EC 6.3.2.17
   10-formyl-THF + 4 ATP + 4 glutamate -> 10-formyl-THF-glu(5) + 4 ADP + 4 H+ + 4 Pi  (mitochondria)
   Genes: FPGS

10655. MAR07911, EC 6.3.2.17
   10-formyl-THF-glu(5) + ATP + glutamate -> 10-formyl-THF-glu(6) + ADP + H+ + Pi  (mitochondria)
   Genes: FPGS

10656. MAR07913, EC 6.3.2.17
   10-formyl-THF-glu(6) + ATP + glutamate -> 10-formyl-THF-glu(7) + ADP + H+ + Pi  (mitochondria)
   Genes: FPGS

10657. MAR08433, EC 1.8.1.4, 2.1.2.10
   glycine + H+ + lipoamide -> CO2 + S-aminomethyldihydrolipoamide  (mitochondria)
   Genes: GCSH and GLDC

10658. MAR08434, EC 1.8.1.4, 2.1.2.10
   S-aminomethyldihydrolipoamide + THF -> 5,10-methylene-THF + dihydrolipoamide + H+ + NH3  (mitochondria)
   Genes: GCSH and AMT

10659. Hippurate (Benzoylglycinate) Formation
   glycine + Benzoyl Coenzyme A -> CoA + H+ + hippurate  (mitochondria)

10660. Glycine-N-Acetyltransferase
   glycine + phenylacetyl-CoA -> CoA + H+ + phenylacetylglycine  (mitochondria)
   Genes: GLYAT

10661. Glycine-N-Acetyltransferase (reversible)
   CoA + H+ + phenylacetylglycine -> glycine + phenylacetyl-CoA  (mitochondria)
   Genes: GLYAT

10662. Formation of Propionyl-Glycine, EC 2.3.1.13
   glycine + propanoyl-CoA -> CoA + H+ + Propionyl-Glycine  (mitochondria)
   Genes: GLYAT

10663. Formation of Propionyl-Glycine (reversible), EC 2.3.1.13
   CoA + H+ + Propionyl-Glycine -> glycine + propanoyl-CoA  (mitochondria)
   Genes: GLYAT

10664. Formation of Tiglylglycine, EC 2.3.1.13
   glycine + tiglyl-CoA -> CoA + H+ + Tiglyl Glycine  (mitochondria)
   Genes: GLYAT

10665. Formation of Tiglylglycine (reversible), EC 2.3.1.13
   CoA + H+ + Tiglyl Glycine -> glycine + tiglyl-CoA  (mitochondria)
   Genes: GLYAT

10666. MAR03212_EXP_1, EC 1.3.99.3
   FAD + propanoyl-CoA -> acrylyl-CoA + FADH2  (mitochondria)
   Genes: ACAD10

10667. MAR03212_EXP_2, EC 1.3.99.3
   FAD + propanoyl-CoA -> acrylyl-CoA + FADH2  (mitochondria)
   Genes: ACADM

10668. MAR03212_EXP_3, EC 1.3.99.3
   FAD + propanoyl-CoA -> acrylyl-CoA + FADH2  (mitochondria)
   Genes: ACADS

10669. MAR03212_EXP_4, EC 1.3.99.3
   FAD + propanoyl-CoA -> acrylyl-CoA + FADH2  (mitochondria)
   Genes: ACAD8

10670. MAR03212_EXP_5, EC 1.3.99.3
   FAD + propanoyl-CoA -> acrylyl-CoA + FADH2  (mitochondria)
   Genes: ACAD9

10671. MAR03212_EXP_6, EC 1.3.99.3
   FAD + propanoyl-CoA -> acrylyl-CoA + FADH2  (mitochondria)
   Genes: ACADSB

10672. MAR03212_EXP_7, EC 1.3.99.3
   FAD + propanoyl-CoA -> acrylyl-CoA + FADH2  (mitochondria)
   Genes: ACAD11

10673. Propionyladenylate:CoA propionyltransferase, EC 6.2.1.1, 6.2.1.17
   AMP + H+ + propanoyl-CoA -> CoA + propinol adenylate  (mitochondria)
   Genes: ACSS3

10674. Propionyladenylate:CoA propionyltransferase (reversible), EC 6.2.1.1, 6.2.1.17
   CoA + propinol adenylate -> AMP + H+ + propanoyl-CoA  (mitochondria)
   Genes: ACSS3

10675. Propionyladenylate:CoA propionyltransferase, EC 6.2.1.1, 6.2.1.17
   AMP + H+ + propanoyl-CoA -> CoA + propinol adenylate  (mitochondria)
   Genes: ACSS2

10676. Propionyladenylate:CoA propionyltransferase (reversible), EC 6.2.1.1, 6.2.1.17
   CoA + propinol adenylate -> AMP + H+ + propanoyl-CoA  (mitochondria)
   Genes: ACSS2

10677. Propionyladenylate:CoA propionyltransferase, EC 6.2.1.1, 6.2.1.17
   AMP + H+ + propanoyl-CoA -> CoA + propinol adenylate  (mitochondria)
   Genes: ACSS1

10678. Propionyladenylate:CoA propionyltransferase (reversible), EC 6.2.1.1, 6.2.1.17
   CoA + propinol adenylate -> AMP + H+ + propanoyl-CoA  (mitochondria)
   Genes: ACSS1

10679. Propanoate:CoA ligase (AMP-forming), EC 6.2.1.17
   AMP + PPi + propanoyl-CoA -> ATP + CoA + propanoate  (mitochondria)
   Genes: ACSS3

10680. Propanoate:CoA ligase (AMP-forming) (reversible), EC 6.2.1.17
   ATP + CoA + propanoate -> AMP + PPi + propanoyl-CoA  (mitochondria)
   Genes: ACSS3

10681. Propanoate:CoA ligase (AMP-forming), EC 6.2.1.17
   AMP + PPi + propanoyl-CoA -> ATP + CoA + propanoate  (mitochondria)
   Genes: ACSS2

10682. Propanoate:CoA ligase (AMP-forming) (reversible), EC 6.2.1.17
   ATP + CoA + propanoate -> AMP + PPi + propanoyl-CoA  (mitochondria)
   Genes: ACSS2

10683. Propanoate:CoA ligase (AMP-forming), EC 6.2.1.17
   AMP + PPi + propanoyl-CoA -> ATP + CoA + propanoate  (mitochondria)
   Genes: ACSS1

10684. Propanoate:CoA ligase (AMP-forming) (reversible), EC 6.2.1.17
   ATP + CoA + propanoate -> AMP + PPi + propanoyl-CoA  (mitochondria)
   Genes: ACSS1

10685. MAR03799_EXP_1, EC 3.1.2.2
   H2O + propanoyl-CoA -> CoA + H+ + propanoate  (mitochondria)
   Genes: ACOT7

10686. ATP:propanoate adenylyltransferase, EC 6.2.1.1, 6.2.1.17
   ATP + H+ + propanoate -> PPi + propinol adenylate  (mitochondria)
   Genes: ACSS3

10687. ATP:propanoate adenylyltransferase (reversible), EC 6.2.1.1, 6.2.1.17
   PPi + propinol adenylate -> ATP + H+ + propanoate  (mitochondria)
   Genes: ACSS3

10688. ATP:propanoate adenylyltransferase, EC 6.2.1.1, 6.2.1.17
   ATP + H+ + propanoate -> PPi + propinol adenylate  (mitochondria)
   Genes: ACSS2

10689. ATP:propanoate adenylyltransferase (reversible), EC 6.2.1.1, 6.2.1.17
   PPi + propinol adenylate -> ATP + H+ + propanoate  (mitochondria)
   Genes: ACSS2

10690. ATP:propanoate adenylyltransferase, EC 6.2.1.1, 6.2.1.17
   ATP + H+ + propanoate -> PPi + propinol adenylate  (mitochondria)
   Genes: ACSS1

10691. ATP:propanoate adenylyltransferase (reversible), EC 6.2.1.1, 6.2.1.17
   PPi + propinol adenylate -> ATP + H+ + propanoate  (mitochondria)
   Genes: ACSS1

10692. MAR03799_EXP_2, EC 3.1.2.2
   H2O + propanoyl-CoA -> CoA + H+ + propanoate  (mitochondria)
   Genes: ACOT2

10693. MAR03799_EXP_3, EC 3.1.2.2
   H2O + propanoyl-CoA -> CoA + H+ + propanoate  (mitochondria)
   Genes: BAAT

10694. MAR03799_EXP_4, EC 3.1.2.2
   H2O + propanoyl-CoA -> CoA + H+ + propanoate  (mitochondria)
   Genes: ACOT4

10695. MAR03799_EXP_5, EC 3.1.2.2
   H2O + propanoyl-CoA -> CoA + H+ + propanoate  (mitochondria)
   Genes: ACOT1

10696. MAR03799_EXP_6, EC 3.1.2.2
   H2O + propanoyl-CoA -> CoA + H+ + propanoate  (mitochondria)
   Genes: ACOT6

10697. Formation of 2-Methyl-3-Oxo-Valeryl Coa, EC 2.3.1.9
   2 propanoyl-CoA -> CoA + 2-Methyl-3-Oxo-Valeryl Coenzyme A  (mitochondria)
   Genes: ACAT1

10698. Formation of 2-Methyl-3-Oxo-Valeryl Coa (reversible), EC 2.3.1.9
   CoA + 2-Methyl-3-Oxo-Valeryl Coenzyme A -> 2 propanoyl-CoA  (mitochondria)
   Genes: ACAT1

10699. Formation of 2-Methyl-3-Oxo-Valerate
   H2O + 2-Methyl-3-Oxo-Valeryl Coenzyme A -> CoA + H+ + 2-Methyl-3-Oxo-Valerate  (mitochondria)

10700. 5,6,7,8-tetrahydrofolate:NADP+ oxidoreductase (reversible), EC 1.5.1.3
   NADP+ + THF -> dihydrofolate + H+ + NADPH  (mitochondria)
   Genes: DHFR2

10701. 5,6,7,8-tetrahydrofolate:NADP+ oxidoreductase, EC 1.5.1.3
   dihydrofolate + H+ + NADPH -> NADP+ + THF  (mitochondria)
   Genes: DHFR2

10702. 5,6,7,8-tetrahydrofolate:NADP+ oxidoreductase (reversible), EC 1.5.1.3
   NADP+ + THF -> dihydrofolate + H+ + NADPH  (mitochondria)
   Genes: DHFR

10703. 5,6,7,8-tetrahydrofolate:NADP+ oxidoreductase, EC 1.5.1.3
   dihydrofolate + H+ + NADPH -> NADP+ + THF  (mitochondria)
   Genes: DHFR

10704. Formate:tetrahydrofolate ligase (ADP-forming), EC 3.5.4.9, 6.3.4.3
   ATP + formate + THF -> 10-formyl-THF + ADP + Pi  (mitochondria)
   Genes: MTHFD2

10705. Formate:tetrahydrofolate ligase (ADP-forming), EC 3.5.4.9, 6.3.4.3
   ATP + formate + THF -> 10-formyl-THF + ADP + Pi  (mitochondria)
   Genes: MTHFD1L

10706. Formate:tetrahydrofolate ligase (ADP-forming), EC 3.5.4.9, 6.3.4.3
   ATP + formate + THF -> 10-formyl-THF + ADP + Pi  (mitochondria)
   Genes: MTHFD2L

10707. MAR08115, EC 6.3.2.17
   4 ATP + 4 glutamate + THF -> 4 ADP + 4 H+ + pentaglutamyl-folate(THF) + 4 Pi  (mitochondria)
   Genes: FPGS

10708. MAR08116, EC 6.3.2.17
   ATP + glutamate + pentaglutamyl-folate(THF) -> ADP + H+ + hexaglutamyl-folate(THF) + Pi  (mitochondria)
   Genes: FPGS

10709. MAR08117, EC 6.3.2.17
   ATP + glutamate + hexaglutamyl-folate(THF) -> ADP + H+ + heptaglutamyl-folate(THF) + Pi  (mitochondria)
   Genes: FPGS

10710. MAR08432, EC 1.5.8.3
   FAD + sarcosine + THF -> 5,10-methylene-THF + FADH2 + glycine  (mitochondria)
   Genes: SARDH

10711. MAR08112, EC 6.3.2.17
   4 ATP + dihydrofolate + 4 glutamate -> 4 ADP + 4 H+ + pentaglutamyl-folate(DHF) + 4 Pi  (mitochondria)
   Genes: FPGS

10712. MAR08113, EC 6.3.2.17
   ATP + glutamate + pentaglutamyl-folate(DHF) -> ADP + H+ + hexaglutamyl-folate(DHF) + Pi  (mitochondria)
   Genes: FPGS

10713. MAR08114, EC 6.3.2.17
   ATP + glutamate + hexaglutamyl-folate(DHF) -> ADP + H+ + heptaglutamyl-folate(DHF) + Pi  (mitochondria)
   Genes: FPGS

10714. Succinate:CoA ligase (GDP-forming) (reversible), EC 6.2.1.4
   GDP + Pi + succinyl-CoA -> CoA + GTP + succinate  (mitochondria)
   Genes: SUCLG1 and SUCLG2

10715. Succinate:CoA ligase (ADP-forming) (reversible), EC 6.2.1.5
   ATP + CoA + succinate -> ADP + Pi + succinyl-CoA  (mitochondria)
   Genes: SUCLG1 and SUCLG2

10716. Succinate:CoA ligase (GDP-forming) (reversible), EC 6.2.1.4
   GDP + Pi + succinyl-CoA -> CoA + GTP + succinate  (mitochondria)
   Genes: SUCLA2 and SUCLG1

10717. Succinate:CoA ligase (ADP-forming) (reversible), EC 6.2.1.5
   ATP + CoA + succinate -> ADP + Pi + succinyl-CoA  (mitochondria)
   Genes: SUCLA2 and SUCLG1

10718. Succinate:CoA ligase (ADP-forming), EC 6.2.1.5
   ADP + Pi + succinyl-CoA -> ATP + CoA + succinate  (mitochondria)
   Genes: SUCLG1 and SUCLG2

10719. succinate:quinone oxidoreductase (reversible), EC 1.3.5.1
   succinate + ubiquinone -> fumarate + ubiquinol  (mitochondria)
   Genes: SDHA and SDHB and SDHC and SDHD

10720. (S)-malate hydro-lyase (fumarate-forming), EC 4.2.1.2
   fumarate + H2O -> malate  (mitochondria)
   Genes: FH

10721. (S)-malate:NAD+ oxidoreductase (decarboxylating), EC 1.1.1.38, 1.1.1.39
   malate + NAD+ -> CO2 + NADH + pyruvate  (mitochondria)
   Genes: ME2

10722. (R)-3-Amino-2-methylpropanoate:pyruvate aminotransferase (reversible), EC 2.6.1.40
   D-3-amino-isobutanoate + pyruvate -> 2-methyl-3-oxopropanoate + alanine  (mitochondria)
   Genes: AGXT2

10723. MAR03792_EXP_2, EC 2.6.1.22, 2.6.1.40
   2-methyl-3-oxopropanoate + glutamate -> AKG + D-3-amino-isobutanoate  (mitochondria)
   Genes: ABAT

10724. L-Leucine:2-oxoglutarate aminotransferase, EC 2.6.1.42
   AKG + isoleucine -> 2-oxo-3-methylvalerate + glutamate  (mitochondria)
   Genes: BCAT2

10725. (S)-3-methyl-2-oxopentanoate:NAD+ 2-oxidoreductase (CoA-methylbutanoylating), EC 1.2.1.25
   2-oxo-3-methylvalerate + CoA + NAD+ -> 2-methylbutyryl-CoA + CO2 + NADH  (mitochondria)
   Genes: BCKDHB and TMEM91 and BCKDHA

10726. (S)-3-Methyl-2-oxopentanoate:[dihydrolipoyllysine-residue (2-methylpropanoyl)transferase] lipoyllysine 2-oxidoreductase (decarboxylating, acceptor-2-methylpropanoylating), EC 1.2.4.4
   2-oxo-3-methylvalerate + H+ + lipoamide -> CO2 + S-(2-methylbutanoyl)-dihydrolipoamide  (mitochondria)
   Genes: BCKDHB and TMEM91 and BCKDHA

10727. (S)-2-methylbutanoyl-CoA:enzyme N6-(dihydrolipoyl)lysine S-(2-methylbutanoyl)transferase, EC 2.3.1.168
   CoA + S-(2-methylbutanoyl)-dihydrolipoamide -> 2-methylbutyryl-CoA + dihydrolipoamide  (mitochondria)
   Genes: DBT

10728. L-glutamate:NAD+ oxidoreductase (deaminating) (reversible), EC 1.4.1.3
   glutamate + H2O + NAD+ -> AKG + 2 H+ + NADH + NH3  (mitochondria)
   Genes: GLUD1

10729. (reversible), EC 2.6.1.22, 2.6.1.40
   AKG + D-3-amino-isobutanoate -> 2-methyl-3-oxopropanoate + glutamate  (mitochondria)
   Genes: AGXT2

10730. (R)-3-Amino-2-methylpropanoate:pyruvate aminotransferase, EC 2.6.1.40
   2-methyl-3-oxopropanoate + alanine -> D-3-amino-isobutanoate + pyruvate  (mitochondria)
   Genes: AGXT2

10731. (reversible), EC 2.6.1.22, 2.6.1.40
   AKG + D-3-amino-isobutanoate -> 2-methyl-3-oxopropanoate + glutamate  (mitochondria)
   Genes: ABAT

10732. 2-Methyl-3-oxopropanoate:NAD+ oxidoreductase (CoA-propanoylating), EC 1.2.1.27
   2-methyl-3-oxopropanoate + CoA + NAD+ -> CO2 + NADH + propanoyl-CoA  (mitochondria)
   Genes: ALDH6A1

10733. L-3-amino-isobutanoate:2-oxoglutarate aminotransferase, EC 2.6.1.22
   2-methyl-3-oxopropanoate + glutamate -> AKG + L-3-amino-isobutanoate  (mitochondria)
   Genes: ABAT

10734. L-glutamate:NAD+ oxidoreductase (deaminating), EC 1.4.1.3
   AKG + 2 H+ + NADH + NH3 -> glutamate + H2O + NAD+  (mitochondria)
   Genes: GLUD1

10735. L-glutamate:NAD+ oxidoreductase (deaminating) (reversible), EC 1.4.1.3
   glutamate + H2O + NAD+ -> AKG + 2 H+ + NADH + NH3  (mitochondria)
   Genes: GLUD2

10736. L-glutamate:NAD+ oxidoreductase (deaminating), EC 1.4.1.3
   AKG + 2 H+ + NADH + NH3 -> glutamate + H2O + NAD+  (mitochondria)
   Genes: GLUD2

10737. L-glutamate:NADP+ oxidoreductase (deaminating) (reversible), EC 1.4.1.3
   glutamate + H2O + NADP+ -> AKG + 2 H+ + NADPH + NH3  (mitochondria)
   Genes: GLUD1

10738. L-glutamate:NADP+ oxidoreductase (deaminating), EC 1.4.1.3
   AKG + 2 H+ + NADPH + NH3 -> glutamate + H2O + NADP+  (mitochondria)
   Genes: GLUD1

10739. L-glutamate:NADP+ oxidoreductase (deaminating) (reversible), EC 1.4.1.3
   glutamate + H2O + NADP+ -> AKG + 2 H+ + NADPH + NH3  (mitochondria)
   Genes: GLUD2

10740. L-glutamate:NADP+ oxidoreductase (deaminating), EC 1.4.1.3
   AKG + 2 H+ + NADPH + NH3 -> glutamate + H2O + NADP+  (mitochondria)
   Genes: GLUD2

10741. L-glutamate gamma-semialdehyde:NAD+ oxidoreductase, EC 1.5.1.12
   glutamate + 2 H+ + NADH -> H2O + L-glutamate 5-semialdehyde + NAD+  (mitochondria)
   Genes: ALDH4A1

10742. L-glutamate gamma-semialdehyde:NAD+ oxidoreductase (reversible), EC 1.5.1.12
   H2O + L-glutamate 5-semialdehyde + NAD+ -> glutamate + 2 H+ + NADH  (mitochondria)
   Genes: ALDH4A1

10743. L-Ornithine:2-oxo-acid aminotransferase (reversible), EC 2.6.1.13
   glutamate + L-glutamate 5-semialdehyde -> AKG + ornithine  (mitochondria)
   Genes: OAT

10744. L-Ornithine:2-oxo-acid aminotransferase, EC 2.6.1.13
   AKG + ornithine -> glutamate + L-glutamate 5-semialdehyde  (mitochondria)
   Genes: OAT

10745. L-Aspartate:2-oxoglutarate aminotransferase (reversible), EC 2.6.1.1
   glutamate + OAA -> AKG + aspartate  (mitochondria)
   Genes: GOT2